Photorhabdus luminescens subsp. laumondii TTO1 (ModelSEED/ProjectNotebooks): Terpenoid backbone biosynthesis
Organism: Photorhabdus laumondii subsp. laumondii TTO1
14 reactions and 13 genes.
The model file names no subsystems; reactions are grouped by the subsystem or pathway that their identifiers have in BiGG, VMH, KEGG or MetaCyc, so a group may be only a fragment of its pathway.

1. dimethyallyl diphosphate:NADP+ oxidoreductase, EC 1.17.1.2
   H+ + NADPH + 1-Hydroxy-2-methyl-2-butenyl 4-diphosphate => DMAPP + H2O + NADP  (cytosol)
   Genes: peg_566

2. Dimethylallyl-diphosphate:isopentenyl-diphosphate, EC 2.5.1.1
   DMAPP + Isopentenyldiphosphate => Geranyldiphosphate + PPi  (cytosol)
   Genes: peg_4330

3. Geranyl-diphosphate:isopentenyl-diphosphate geranyltrans-transferase, EC 2.5.1.10
   Geranyldiphosphate + Isopentenyldiphosphate => Farnesyldiphosphate + PPi  (cytosol)
   Genes: peg_4330

4. trans,trans-Farnesyl-diphosphate:isopentenyl-diphosphate, EC 2.5.1.29
   Farnesyldiphosphate + Isopentenyldiphosphate => Geranylgeranyl diphosphate + PPi  (cytosol)
   Genes: peg_4330 or peg_4135 or peg_3713

5. Isopentenyl-diphosphate delta3-delta2-isomerase, EC 5.3.3.2
   Isopentenyldiphosphate <=> DMAPP  (cytosol)
   Genes: peg_4816 or peg_3810 or peg_3207

6. isopentenyl-diphosphate:NAD(P)+ oxidoreductase, EC 1.17.1.2
   H+ + NADPH + 1-Hydroxy-2-methyl-2-butenyl 4-diphosphate => H2O + Isopentenyldiphosphate + NADP  (cytosol)
   Genes: peg_566

7. di-trans,poly-cis-Decaprenyl-diphosphate:isopentenyl-diphosphate, EC 2.5.1.31
   trans,trans,cis-Geranylgeranyl diphosphate + 7 Isopentenyldiphosphate => Bactoprenyl diphosphate + 7 PPi  (cytosol)
   Genes: peg_646

8. 1-hydroxy-2-methyl-2-(E)-butenyl 4-diphosphate reductase (ipdp), EC 1.17.1.2
   H+ + NADH + 1-Hydroxy-2-methyl-2-butenyl 4-diphosphate => H2O + Isopentenyldiphosphate + NAD  (cytosol)
   Genes: peg_566

9. 1-Deoxy-D-xylulose-5-phosphate isomeroreductase, EC 1.1.1.267
   2-C-methyl-D-erythritol4-phosphate + NADP <=> H+ + NADPH + 1-deoxy-D-xylulose5-phosphate  (cytosol)
   Genes: peg_645

10. 1-hydroxy-2-methyl-2-(E)-butenyl 4-diphosphate reductase (dmpp), EC 1.17.1.2
   H+ + NADH + 1-Hydroxy-2-methyl-2-butenyl 4-diphosphate => DMAPP + H2O + NAD  (cytosol)
   Genes: peg_566

11. CTP: 2-C-Methyl-D-erythritol 4-phosphate cytidylyltransferase, EC 2.7.7.60
   2-C-methyl-D-erythritol4-phosphate + CTP <=> 4--cytidine5-diphospho-2-C-methyl-D-erythritol + PPi  (cytosol)
   Genes: peg_682

12. ATP: 4-(Cytidine 5'-diphospho)-2-C-methyl-D-erythritol, EC 2.7.1.148
   4--cytidine5-diphospho-2-C-methyl-D-erythritol + ATP <=> ADP + 2-phospho-4--cytidine5-diphospho-2-C-methyl-D-erythritol  (cytosol)
   Genes: peg_1952

13. 2-Phospho-4-(cytidine 5'-diphospho)-2-C-methyl-D-erythritol, EC 4.6.1.12
   2-phospho-4--cytidine5-diphospho-2-C-methyl-D-erythritol <=> CMP + 2-C-methyl-D-erythritol2-4-cyclodiphosphate  (cytosol)
   Genes: peg_683

14. (R)-Mevalonate:NADP+ oxidoreductase (CoA acylating), EC 1.1.1.34
   2 H+ + 2 NADPH + HMG-CoA => Mevalonic acid + CoA + 2 NADP  (cytosol)
   Genes: peg_4296

Genes: peg_566, peg_4330, peg_4135, peg_3713, peg_646, peg_4816, peg_3810, peg_3207, peg_645, peg_1952, peg_682, peg_4296, peg_683